One subsystem of Path2Models BMID000000140685, a genome-scale metabolic model of Filifactor alocis (strain ATCC 35896 / D40 B5): 29 reactions and 31 genes.
The model assigns no subsystems; reactions are grouped by the KEGG pathway of their KEGG reaction, so a group may be only a fragment of its pathway. Arrows are two-way because the pipeline did not curate directions.

1. ATP:L-aspartate 4-phosphotransferase, EC 2.7.2.4
   ATP + L-aspartate(1-) ⇌ 4-phosphonato-L-aspartic acid(2-) + ADP  (intracellular)
   Genes: HMPREF0389_RS06115 [HMPREF0389_00760] or MetaCyc_GHHW_1209_MONOMER
   KEGG R00480

2. L-Aspartate-4-semialdehyde:NADP+ oxidoreductase (phosphorylating), EC 1.2.1.11
   H(+) + 4-phosphonato-L-aspartic acid(2-) + NADPH ⇌ L-aspartate 4-semialdehyde + NADP(+) + phosphate  (intracellular)
   Genes: asd [HMPREF0389_00458] or MetaCyc_GHHW_172_MONOMER
   KEGG R02291

3. L-Homoserine:NAD+ oxidoreductase, EC 1.1.1.3
   H(+) + NADH(2-) + L-aspartate 4-semialdehyde ⇌ L-homoserine zwitterion + NAD(+)  (intracellular)
   Genes: HMPREF0389_RS06135 [HMPREF0389_00764]
   KEGG R01773

4. L-homoserine:NADP+ oxidoreductase, EC 1.1.1.3
   H(+) + L-aspartate 4-semialdehyde + NADPH ⇌ L-homoserine zwitterion + NADP(+)  (intracellular)
   Genes: HMPREF0389_RS06135 [HMPREF0389_00764] or MetaCyc_GHHW_1213_MONOMER
   KEGG R01775

5. Succinyl-CoA:L-homoserine O-succinyltransferase, EC 2.3.1.46
   CoA + O-succinyl-L-homoserinate(1-) ⇌ L-homoserine zwitterion + succinyl-CoA(5-)  (intracellular)
   Genes: HMPREF0389_RS06655 [HMPREF0389_00870]
   KEGG R01777

6. Acetyl-CoA:L-homoserine O-acetyltransferase, EC 2.3.1.31
   CoA + O-acetyl-L-homoserine zwitterion ⇌ acetyl-CoA(4-) + L-homoserine zwitterion  (intracellular)
   KEGG R01776

7. acetyl-CoA:L-serine O-acetyltransferase, EC 2.3.1.30
   CoA + O-acetyl-L-serine zwitterion ⇌ acetyl-CoA(4-) + L-serine  (intracellular)
   Genes: epsC [HMPREF0389_00734] or MetaCyc_GHHW_1183_MONOMER
   KEGG R00586

8. L-Serine hydro-lyase, EC 4.3.1.17
   2-aminoacrylic acid + H2O ⇌ L-serine  (intracellular)
   Genes: sdaAB [HMPREF0389_01608] or sdaAA [HMPREF0389_01609]
   KEGG R00590

9. L-serine hydro-lyase (adding homocysteine; L-cystathionine-forming), EC 4.2.1.22
   H2O + L-cystathionine dizwitterion ⇌ homocysteine zwitterion + L-serine  (intracellular)
   Genes: MetaCyc_GHHW_1184_MONOMER
   KEGG R01290

10. O-acetyl-L-homoserine:hydrogen sulfide S-(3-amino-3-carboxypropyl)transferase, EC 2.5.1.49, 4.2.99.10, 4.2.99.8
   O-acetyl-L-homoserine zwitterion + hydrogen sulfide ⇌ homocysteine zwitterion + acetate  (intracellular)
   Genes: HMPREF0389_RS06660 [HMPREF0389_00871] or MetaCyc_GHHW_1319_MONOMER
   KEGG R01287

11. O3-acetyl-L-serine:hydrogen-sulfide 2-amino-2-carboxyethyltransferase, EC 2.5.1.47, 2.5.1.49, 2.5.1.65, 4.2.99.8
   acetate + L-cysteine zwitterion ⇌ O-acetyl-L-serine zwitterion + hydrogen sulfide  (intracellular)
   Genes: cysK [HMPREF0389_00735] or MetaCyc_GHHW_1184_MONOMER
   KEGG R00897

12. O3-Acetyl-L-serine acetate-lyase (adding hydrogen sulfide), EC 2.5.1.47, 2.5.1.48
   H(+) + S-sulfo-L-cysteine + acetate ⇌ trioxidosulfanidosulfate(1-) + O-acetyl-L-serine zwitterion  (intracellular)
   Genes: MetaCyc_GHHW_1184_MONOMER
   KEGG R03132

13. O-acetyl-L-homoserine acetate-lyase (L-homocysteine forming), EC 2.5.1.49
   H(+) + thioredoxin + trioxidosulfanidosulfate(1-) + O-acetyl-L-homoserine zwitterion ⇌ homocysteine zwitterion + thioredoxin disulfide + acetate + HSO(3)(-)  (intracellular)
   Genes: HMPREF0389_RS06660 [HMPREF0389_00871]
   KEGG R02026

14. 5-Methyltetrahydropteroyltri-L-glutamate:L-homocysteine S-methyltransferase, EC 2.1.1.14
   homocysteine zwitterion + 5-methyltetrahydropteroyltri-L-glutamate(4-) ⇌ tetrahydropteroyltri-L-glutamate(4-) + L-methionine zwitterion  (intracellular)
   KEGG R04405

15. ATP:L-methionine S-adenosyltransferase, EC 2.5.1.6
   H2O + ATP + L-methionine zwitterion ⇌ diphosphate(3-) + S-adenosyl-L-methionine + phosphate  (intracellular)
   Genes: metK [HMPREF0389_01626] or MetaCyc_GHHW_693_MONOMER
   KEGG R00177

16. S-Adenosyl-L-methionine:DNA (cytosine-5-)-methyltransferase, EC 2.1.1.37
   H(+) + a DNA 5-methylcytosine + S-adenosyl-L-homocysteine ⇌ DNA-Cytosines + S-adenosyl-L-methionine  (intracellular)
   Genes: HMPREF0389_RS02025 [HMPREF0389_00231] or dcm [HMPREF0389_01155] or MetaCyc_GHHW_400_MONOMER or MetaCyc_GHHW_445_MONOMER or MetaCyc_GHHW_839_MONOMER
   KEGG R04858

17. L-methionine methanethiol-lyase (deaminating;2-oxobutanoate-forming), EC 4.4.1.11
   H2O + L-methionine zwitterion ⇌ NH4(+) + 2-oxobutanoate + methanethiol  (intracellular)
   Genes: HMPREF0389_RS05810 [HMPREF0389_00696] or MetaCyc_GHHW_1148_MONOMER
   KEGG R00654

18. L-cystathionine cysteine-lyase (deaminating; 2-oxobutanoate-forming), EC 4.4.1.1
   H2O + L-cystathionine dizwitterion ⇌ NH4(+) + 2-oxobutanoate + L-cysteine zwitterion  (intracellular)
   Genes: MetaCyc_GHHW_1184_MONOMER
   KEGG R01001

19. L-cysteine:2-oxoglutarate aminotransferase, EC 2.6.1.1
   2-oxoglutarate + L-cysteine zwitterion ⇌ 3-mercaptopyruvate + glutamate(1-)  (intracellular)
   Genes: HMPREF0389_RS00695 [HMPREF0389_00493] or HMPREF0389_RS04470 [HMPREF0389_01442]
   KEGG R00896

20. L-Cysteine:2-oxoglutarate aminotransferase, EC 2.6.1.1, 2.6.1.3
   2-oxoglutarate + L-cysteine zwitterion ⇌ 3-mercaptopyruvate + L-glutamate  (intracellular)
   Genes: HMPREF0389_RS00695 [HMPREF0389_00493] or HMPREF0389_RS04470 [HMPREF0389_01442]
   KEGG R00895

21. L-cysteate:2-oxoglutarate aminotransferase, EC 2.6.1.1
   2-oxoglutarate + L-cysteate(1-) ⇌ 3-sulfonatopyruvate(2-) + L-glutamate  (intracellular)
   Genes: HMPREF0389_RS00695 [HMPREF0389_00493] or HMPREF0389_RS04470 [HMPREF0389_01442] or MetaCyc_GHHW_137_MONOMER or MetaCyc_GHHW_879_MONOMER or MetaCyc_GHHW_1401_MONOMER
   KEGG R02433

22. 3-sulfino-L-alanine:2-oxoglutarate aminotransferase, EC 2.6.1.-, 2.6.1.1
   2-oxoglutarate + 3-sulfino-L-alanine ⇌ 3-sulfinyl-pyruvate + L-glutamate  (intracellular)
   Genes: HMPREF0389_RS00695 [HMPREF0389_00493] or HMPREF0389_RS04470 [HMPREF0389_01442]
   KEGG R02619

23. O-Succinyl-L-homoserine succinate-lyase (adding cysteine), EC 2.5.1.48, 4.2.99.9
   H(+) + succinate(2-) + L-cystathionine dizwitterion ⇌ L-cysteine zwitterion + O-succinyl-L-homoserinate(1-)  (intracellular)
   Genes: MetaCyc_GHHW_1319_MONOMER
   KEGG R03260

24. L-cystathionine L-homocysteine-lyase (deaminating; pyruvate-forming), EC 4.4.1.8
   H2O + L-cystathionine dizwitterion ⇌ homocysteine zwitterion + NH4(+) + pyruvate  (intracellular)
   Genes: MetaCyc_GHHW_1148_MONOMER
   KEGG R01286

25. 5-Methyltetrahydrofolate:L-homocysteine S-methyltransferase, EC 2.1.1.13, 2.1.1.14
   L-methionine zwitterion + (6S)-5,6,7,8-tetrahydrofolate ⇌ homocysteine zwitterion + 5-methyltetrahydrofolate(2-)  (intracellular)
   KEGG R00946

26. S-(5-deoxy-D-ribos-5-yl)-L-homocysteine homocysteine-lyase [(4S)-4,5-dihydroxypentan-2,3-dione-forming], EC 4.4.1.21
   homocysteine zwitterion + (S)-4,5-dihydroxypentane-2,3-dione ⇌ S-(5-deoxy-D-ribos-5-yl)-L-homocysteine zwitterion  (intracellular)
   KEGG R01291

27. S-Adenosyl-L-homocysteine homocysteinylribohydrolase, EC 3.2.2.9
   adenine + S-(5-deoxy-D-ribos-5-yl)-L-homocysteine zwitterion ⇌ S-adenosyl-L-homocysteine + H2O  (intracellular)
   Genes: HMPREF0389_RS07870 [HMPREF0389_01114] or MetaCyc_GHHW_1558_MONOMER
   KEGG R00194

28. Methylthioadenosine methylthioribohydrolase, EC 3.2.2.16, 3.2.2.9
   adenine + 5-S-methyl-5-thio-alpha-D-ribofuranose ⇌ 5'-S-methyl-5'-thioadenosine + H2O  (intracellular)
   Genes: HMPREF0389_RS07870 [HMPREF0389_01114] or MetaCyc_GHHW_1558_MONOMER
   KEGG R01401

29. 5-Methylthio-5-deoxy-D-ribose-1-phosphate ketol-isomerase, EC 5.3.1.23
   S-methyl-5-thio-alpha-D-ribose 1-phosphate(2-) ⇌ S-methyl-5-thio-D-ribulose 1-phosphate(2-)  (intracellular)
   KEGG R04420

Subsystem: Cysteine and methionine metabolism